De Novo Triacylglycerol Biosynthesis TG(18:1(11Z)/18:3(6Z,9Z,12Z)/18:1(9Z)) (PW172831)

Organism: Rattus norvegicus
Category: Metabolic
Propagated by homology from PW022815

Description:
A triglyceride (TG, triacylglycerol, TAG, or triacylglyceride) is an ester derived from glycerol and three fatty acids. Triglycerides are the main constituents of body fat in humans and other animals, as well as vegetable fat. They are also present in the blood to enable the bidirectional transference of adipose fat and blood glucose from the liver, and are a major component of human skin oils. (Wikipedia) De novo biosynthesis of triglycerides is also known as the phosphatidic acid pathway, and it is mainly associated with the liver and adipose tissue. All membrane-localized enzymes are coloured dark green in the image. First, dihydroxyacetone phosphate (or glycerone phosphate) from glycolysis is used by the cytosolic enzyme glycerol-3-phosphate dehydrogenase [NAD(+)] to synthesize sn-glycerol 3-phosphate. Second, the mitochondrial outer membrane enzyme glycerol-3-phosphate acyltransferase esterifies an acyl-group to the sn-1 position of sn-glycerol 3-phosphate to form 1-acyl-sn-glycerol 3-phosphate (lysophosphatidic acid or LPA). The next three steps are localized to the endoplasmic reticulum membrane. The enzyme 1-acyl-sn-glycerol-3-phosphate acyltransferase converts LPA into phosphatidic acid (1,2-diacyl-sn-glycerol 3-phosphate) by esterifying an acyl-group to the sn-2 position of the glycerol backbone. Next, magnesium-dependent phosphatidate phosphatase catalyzes the conversion of phosphatidic acid into diacylglycerol. Last, the enzyme diacylglycerol O-acyltransferase synthesizes triacylglycerol from diacylglycerol and a fatty acyl-CoA.

Reactions among these elements:
1. Dihydroxyacetone phosphate + NADH => Glycerol 3-phosphate + NAD; catalyst: Glycerol-3-phosphate dehydrogenase [NAD(+)], cytoplasmic
2. cis-Vaccenoyl-CoA + Glycerol 3-phosphate => Coenzyme A + LysoPA(18:1(11Z)/0:0); catalyst: Glycerol-3-phosphate acyltransferase (Gpat2), glycerol-3-phosphate acyltransferase
3. LysoPA(18:1(11Z)/0:0) + γ-Linolenoyl-CoA => Coenzyme A + PA(18:1(11Z)/18:3(6Z,9Z,12Z)); catalyst: 1-Acyl-sn-glycerol-3-phosphate acyltransferase
4. PA(18:1(11Z)/18:3(6Z,9Z,12Z)) + Water => DG(18:1(11Z)/18:3(6Z,9Z,12Z)/0:0) + Phosphate; catalyst: Phosphatidate phosphatase
5. DG(18:1(11Z)/18:3(6Z,9Z,12Z)/0:0) + Oleoyl-CoA => TG(18:1(11Z)/18:3(6Z,9Z,12Z)/18:1(9Z)) + Coenzyme A; catalyst: Diacylglycerol O-acyltransferase

Proteins:
Glycerol-3-phosphate dehydrogenase [NAD(+)], cytoplasmic (Gpd1, Q5I0F4)

Metabolites:
cis-Vaccenoyl-CoA; Coenzyme A; DG(18:1(11Z)/18:3(6Z,9Z,12Z)/0:0); Dihydroxyacetone phosphate; Glycerol 3-phosphate; Hydrogen Ion; LysoPA(18:1(11Z)/0:0); NAD; NADH; Oleoyl-CoA; PA(18:1(11Z)/18:3(6Z,9Z,12Z)); Phosphate; TG(18:1(11Z)/18:3(6Z,9Z,12Z)/18:1(9Z)); Water; γ-Linolenoyl-CoA